A KEGG organism pathway
Organism: Methylomagnum ishizawai (Prokaryotes > Bacteria > other Gammaproteobacteria > Methylomagnum)
Projected from a reference pathway through KEGG orthologs, so not all of it need apply to this organism.

## Reaction sequence 1
(1) Pyruvate => (S)-2-Acetolactate. (S)-2-Acetolactate + CO2 <=> 2 Pyruvate (R00226, EC 2.2.1.6). Catalysed by acetolactate synthase I/II/III large subunit: MishRS11D_23470, ilvI (MishRS11D_29160); acetolactate synthase I/III small subunit: ilvH (MishRS11D_29170).
(2) (S)-2-Acetolactate <=> 3-Hydroxy-3-methyl-2-oxobutanoic acid (R05071, EC 1.1.1.86). Catalysed by ketol-acid reductoisomerase: ilvC (MishRS11D_29190).
(3) 3-Hydroxy-3-methyl-2-oxobutanoic acid => (R)-2,3-Dihydroxy-3-methylbutanoate. (R)-2,3-Dihydroxy-3-methylbutanoate + NADP+ <=> 3-Hydroxy-3-methyl-2-oxobutanoic acid + NADPH + H+ (R04440, EC 1.1.1.86). Catalysed by ketol-acid reductoisomerase: ilvC.
  Alternative to steps 2-3: (S)-2-Acetolactate => (R)-2,3-Dihydroxy-3-methylbutanoate. (R)-2,3-Dihydroxy-3-methylbutanoate + NADP+ <=> (S)-2-Acetolactate + NADPH + H+ (R04439, EC 1.1.1.86). Catalysed by ketol-acid reductoisomerase: ilvC.
(4) (R)-2,3-Dihydroxy-3-methylbutanoate => 3-Methyl-2-oxobutanoic acid. (R)-2,3-Dihydroxy-3-methylbutanoate <=> 3-Methyl-2-oxobutanoic acid + H2O (R04441, EC 4.2.1.9). Catalysed by dihydroxy-acid dehydratase: ilvD (MishRS11D_34350).
(5) 3-Methyl-2-oxobutanoic acid <=> L-Valine. L-Valine + 2-Oxoglutarate <=> 3-Methyl-2-oxobutanoic acid + L-Glutamate (R01214, EC 2.6.1.42). Catalysed by branched-chain amino acid aminotransferase: ilvE (MishRS11D_19560).
(6) New starting compound: 2-Oxobutanoate => (S)-2-Aceto-2-hydroxybutanoate. Pyruvate + 2-Oxobutanoate <=> (S)-2-Aceto-2-hydroxybutanoate + CO2 (R08648, EC 2.2.1.6). Catalysed by acetolactate synthase I/II/III large subunit: MishRS11D_23470, ilvI; acetolactate synthase I/III small subunit: ilvH.
(7) (S)-2-Aceto-2-hydroxybutanoate <=> (R)-3-Hydroxy-3-methyl-2-oxopentanoate (R05069, EC 1.1.1.86). Catalysed by ketol-acid reductoisomerase: ilvC.
(8) (R)-3-Hydroxy-3-methyl-2-oxopentanoate => (R)-2,3-Dihydroxy-3-methylpentanoate. (R)-2,3-Dihydroxy-3-methylpentanoate + NADP+ <=> (R)-3-Hydroxy-3-methyl-2-oxopentanoate + NADPH + H+ (R05068, EC 1.1.1.86). Catalysed by ketol-acid reductoisomerase: ilvC.
(9) (R)-2,3-Dihydroxy-3-methylpentanoate => (S)-3-Methyl-2-oxopentanoic acid. (R)-2,3-Dihydroxy-3-methylpentanoate <=> (S)-3-Methyl-2-oxopentanoic acid + H2O (R05070, EC 4.2.1.9). Catalysed by dihydroxy-acid dehydratase: ilvD.
(10) (S)-3-Methyl-2-oxopentanoic acid <=> L-Isoleucine. L-Isoleucine + 2-Oxoglutarate <=> (S)-3-Methyl-2-oxopentanoic acid + L-Glutamate (R02199, EC 2.6.1.42). Catalysed by branched-chain amino acid aminotransferase: ilvE.

## Reaction sequence 2
(1) L-Aspartate => 4-Phospho-L-aspartate. ATP + L-Aspartate <=> ADP + 4-Phospho-L-aspartate (R00480, EC 2.7.2.4). Catalysed by aspartate kinase: lysC (MishRS11D_18740).
(2) 4-Phospho-L-aspartate => L-Aspartate 4-semialdehyde. L-Aspartate 4-semialdehyde + Orthophosphate + NADP+ <=> 4-Phospho-L-aspartate + NADPH + H+ (R02291, EC 1.2.1.11). Catalysed by aspartate-semialdehyde dehydrogenase: asd (MishRS11D_31190).
(3) L-Aspartate 4-semialdehyde => (2S,4S)-4-Hydroxy-2,3,4,5-tetrahydrodipicolinate. L-Aspartate 4-semialdehyde + Pyruvate <=> (2S,4S)-4-Hydroxy-2,3,4,5-tetrahydrodipicolinate + H2O (R10147, EC 4.3.3.7). Catalysed by 4-hydroxy-tetrahydrodipicolinate synthase: MishRS11D_28570, dapA (MishRS11D_35540).
(4) (2S,4S)-4-Hydroxy-2,3,4,5-tetrahydrodipicolinate => 2,3,4,5-Tetrahydrodipicolinate. 2,3,4,5-Tetrahydrodipicolinate + NAD+ + H2O <=> (2S,4S)-4-Hydroxy-2,3,4,5-tetrahydrodipicolinate + NADH + H+ (R04198, EC 1.17.1.8). Catalysed by 4-hydroxy-tetrahydrodipicolinate reductase: dapB (MishRS11D_31990). Alternatively: 2,3,4,5-Tetrahydrodipicolinate + NADP+ + H2O <=> (2S,4S)-4-Hydroxy-2,3,4,5-tetrahydrodipicolinate + NADPH + H+ (R04199, EC 1.17.1.8). Catalysed by 4-hydroxy-tetrahydrodipicolinate reductase: dapB.
(5) 2,3,4,5-Tetrahydrodipicolinate => N-Succinyl-2-L-amino-6-oxoheptanedioate. Succinyl-CoA + 2,3,4,5-Tetrahydrodipicolinate + H2O <=> CoA + N-Succinyl-2-L-amino-6-oxoheptanedioate (R04365, EC 2.3.1.117). Catalysed by 2,3,4,5-tetrahydropyridine-2,6-dicarboxylate N-succinyltransferase: dapD (MishRS11D_38430).
(6) N-Succinyl-2-L-amino-6-oxoheptanedioate => N-Succinyl-LL-2,6-diaminoheptanedioate. N-Succinyl-LL-2,6-diaminoheptanedioate + 2-Oxoglutarate <=> N-Succinyl-2-L-amino-6-oxoheptanedioate + L-Glutamate (R04475, EC 2.6.1.17). Catalysed by acetylornithine/N-succinyldiaminopimelate aminotransferase: argD (MishRS11D_08690); N-succinyldiaminopimelate aminotransferase: MishRS11D_38400.
(7) N-Succinyl-LL-2,6-diaminoheptanedioate => LL-2,6-Diaminoheptanedioate. N-Succinyl-LL-2,6-diaminoheptanedioate + H2O <=> Succinate + LL-2,6-Diaminoheptanedioate (R02734, EC 3.5.1.18). Catalysed by succinyl-diaminopimelate desuccinylase: dapE_2 (MishRS11D_32270).
(8) LL-2,6-Diaminoheptanedioate <=> meso-2,6-Diaminoheptanedioate (R02735, EC 5.1.1.7). Catalysed by diaminopimelate epimerase: dapF (MishRS11D_28050).
(9) meso-2,6-Diaminoheptanedioate => L-Lysine. meso-2,6-Diaminoheptanedioate <=> L-Lysine + CO2 (R00451, EC 4.1.1.20). Catalysed by diaminopimelate decarboxylase: MishRS11D_23160, MishRS11D_24290, lysA (MishRS11D_28040).

## Reaction sequence 3
(1) Phosphoenolpyruvate + D-Erythrose 4-phosphate => 2-Dehydro-3-deoxy-D-arabino-heptonate 7-phosphate. Phosphoenolpyruvate + D-Erythrose 4-phosphate + H2O <=> 2-Dehydro-3-deoxy-D-arabino-heptonate 7-phosphate + Orthophosphate (R01826, EC 2.5.1.54). Catalysed by 3-deoxy-7-phosphoheptulonate synthase: aroG (MishRS11D_19710).
(2) 2-Dehydro-3-deoxy-D-arabino-heptonate 7-phosphate => 3-Dehydroquinate. 2-Dehydro-3-deoxy-D-arabino-heptonate 7-phosphate <=> 3-Dehydroquinate + Orthophosphate (R03083, EC 4.2.3.4). Catalysed by 3-dehydroquinate synthase: aroB (MishRS11D_36020).
(3) 3-Dehydroquinate => 3-Dehydroshikimate. 3-Dehydroquinate <=> 3-Dehydroshikimate + H2O (R03084, EC 4.2.1.10). Catalysed by 3-dehydroquinate dehydratase II: aroQ (MishRS11D_09700).
(4) 3-Dehydroshikimate => Shikimate. Shikimate + NADP+ <=> 3-Dehydroshikimate + NADPH + H+ (R02413, EC 1.1.1.25). Catalysed by shikimate dehydrogenase: aroE (MishRS11D_04940).
(5) Shikimate => Shikimate 3-phosphate. ATP + Shikimate <=> ADP + Shikimate 3-phosphate (R02412, EC 2.7.1.71). Catalysed by shikimate kinase: aroK (MishRS11D_36030).
(6) Shikimate 3-phosphate => 5-O-(1-Carboxyvinyl)-3-phosphoshikimate. Phosphoenolpyruvate + Shikimate 3-phosphate <=> Orthophosphate + 5-O-(1-Carboxyvinyl)-3-phosphoshikimate (R03460, EC 2.5.1.19). Catalysed by 3-phosphoshikimate 1-carboxyvinyltransferase: MishRS11D_14770.
(7) 5-O-(1-Carboxyvinyl)-3-phosphoshikimate => Chorismate. 5-O-(1-Carboxyvinyl)-3-phosphoshikimate <=> Chorismate + Orthophosphate (R01714, EC 4.2.3.5). Catalysed by chorismate synthase: aroC (MishRS11D_27450).

## Reaction sequence 4 (genes listed for only part of it)
(1) 5-Phospho-alpha-D-ribose 1-diphosphate => 1-(5-Phospho-D-ribosyl)-ATP. 1-(5-Phospho-D-ribosyl)-ATP + Diphosphate <=> ATP + 5-Phospho-alpha-D-ribose 1-diphosphate (R01071, EC 2.4.2.17). Catalysed by ATP phosphoribosyltransferase: hisG (MishRS11D_14400); ATP phosphoribosyltransferase regulatory subunit: hisZ (MishRS11D_31850).
(2) 1-(5-Phospho-D-ribosyl)-ATP => Phosphoribosyl-AMP. 1-(5-Phospho-D-ribosyl)-ATP + H2O <=> Phosphoribosyl-AMP + Diphosphate (R04035, EC 3.6.1.31). Catalysed by phosphoribosyl-ATP pyrophosphohydrolase: hisE (MishRS11D_04910).
(3) Phosphoribosyl-AMP => 5-(5-Phospho-D-ribosylaminoformimino)-1-(5-phosphoribosyl)-imidazole-4-carboxamide. Phosphoribosyl-AMP + H2O <=> 5-(5-Phospho-D-ribosylaminoformimino)-1-(5-phosphoribosyl)-imidazole-4-carboxamide (R04037, EC 3.5.4.19). Catalysed by phosphoribosyl-AMP cyclohydrolase: hisI (MishRS11D_04900).
(4) 5-(5-Phospho-D-ribosylaminoformimino)-1-(5-phosphoribosyl)-imidazole-4-carboxamide <=> N-(5'-Phospho-D-1'-ribulosylformimino)-5-amino-1-(5''-phospho-D-ribosyl)-4-imidazolecarboxamide (R04640, EC 5.3.1.16). Catalysed by phosphoribosylformimino-5-aminoimidazole carboxamide ribotide isomerase: hisA (MishRS11D_04880), MishRS11D_40170.
(5) N-(5'-Phospho-D-1'-ribulosylformimino)-5-amino-1-(5''-phospho-D-ribosyl)-4-imidazolecarboxamide => D-erythro-1-(Imidazol-4-yl)glycerol 3-phosphate. N-(5'-Phospho-D-1'-ribulosylformimino)-5-amino-1-(5''-phospho-D-ribosyl)-4-imidazolecarboxamide + L-Glutamine <=> D-erythro-1-(Imidazol-4-yl)glycerol 3-phosphate + 1-(5'-Phosphoribosyl)-5-amino-4-imidazolecarboxamide + L-Glutamate (R04558, EC 4.3.2.10). Catalysed by imidazole glycerol-phosphate synthase subunit HisF: hisF1 (MishRS11D_04890); imidazole glycerol-phosphate synthase subunit HisH: hisH1 (MishRS11D_04870).
(6) D-erythro-1-(Imidazol-4-yl)glycerol 3-phosphate => 3-(Imidazol-4-yl)-2-oxopropyl phosphate. D-erythro-1-(Imidazol-4-yl)glycerol 3-phosphate <=> 3-(Imidazol-4-yl)-2-oxopropyl phosphate + H2O (R03457, EC 4.2.1.19). Catalysed by imidazoleglycerol-phosphate dehydratase: hisB (MishRS11D_04860).
(7) 3-(Imidazol-4-yl)-2-oxopropyl phosphate => L-Histidinol phosphate. L-Histidinol phosphate + 2-Oxoglutarate <=> 3-(Imidazol-4-yl)-2-oxopropyl phosphate + L-Glutamate (R03243, EC 2.6.1.9). Catalysed by histidinol-phosphate aminotransferase: hisC1 (MishRS11D_14380), hisC2 (MishRS11D_14750).
(8) L-Histidinol phosphate => L-Histidinol. Reaction R03013. No gene is listed for this step.
(9) L-Histidinol => L-Histidinal. L-Histidinol + NAD+ <=> L-Histidinal + NADH + H+ (R03012, EC 1.1.1.23). Catalysed by histidinol dehydrogenase: hisD (MishRS11D_14390).
(10) L-Histidinal => L-Histidine. L-Histidinal + H2O + NAD+ <=> L-Histidine + NADH + H+ (R01163, EC 1.1.1.23). Catalysed by histidinol dehydrogenase: hisD.

## Reaction sequence 5
(1) Chorismate => Anthranilate. Chorismate + Ammonia <=> Anthranilate + Pyruvate + H2O (R00985, EC 4.1.3.27). Catalysed by anthranilate synthase component I: MishRS11D_36340; anthranilate synthase component II: trpG (MishRS11D_36330). Alternatively: Chorismate + L-Glutamine <=> Anthranilate + Pyruvate + L-Glutamate (R00986, EC 4.1.3.27). Catalysed by anthranilate synthase component I: MishRS11D_36340; anthranilate synthase component II: trpG.
(2) Anthranilate => N-(5-Phospho-D-ribosyl)anthranilate. N-(5-Phospho-D-ribosyl)anthranilate + Diphosphate <=> Anthranilate + 5-Phospho-alpha-D-ribose 1-diphosphate (R01073, EC 2.4.2.18). Catalysed by anthranilate phosphoribosyltransferase: trpD (MishRS11D_36300).
(3) N-(5-Phospho-D-ribosyl)anthranilate <=> 1-(2-Carboxyphenylamino)-1-deoxy-D-ribulose 5-phosphate (R03509, EC 5.3.1.24). Catalysed by phosphoribosylanthranilate isomerase: trpF (MishRS11D_24040).
(4) 1-(2-Carboxyphenylamino)-1-deoxy-D-ribulose 5-phosphate => Indoleglycerol phosphate. 1-(2-Carboxyphenylamino)-1-deoxy-D-ribulose 5-phosphate <=> Indoleglycerol phosphate + CO2 + H2O (R03508, EC 4.1.1.48). Catalysed by indole-3-glycerol phosphate synthase: trpC (MishRS11D_36290).
(5) Indoleglycerol phosphate => L-Tryptophan. L-Serine + Indoleglycerol phosphate <=> L-Tryptophan + D-Glyceraldehyde 3-phosphate + H2O (R02722, EC 4.2.1.20). Catalysed by tryptophan synthase alpha chain: trpA (MishRS11D_24020); tryptophan synthase beta chain: trpB (MishRS11D_24030).

## Reaction sequence 6
(1) L-Glutamate => N-Acetyl-L-glutamate. Acetyl-CoA + L-Glutamate <=> CoA + N-Acetyl-L-glutamate (R00259, EC 2.3.1.1). Catalysed by glutamate N-acetyltransferase / amino-acid N-acetyltransferase: argJ (MishRS11D_29790); amino-acid N-acetyltransferase: argA (MishRS11D_09210).
(2) N-Acetyl-L-glutamate => N-Acetyl-L-glutamate 5-phosphate. ATP + N-Acetyl-L-glutamate <=> ADP + N-Acetyl-L-glutamate 5-phosphate (R02649, EC 2.7.2.8). Catalysed by acetylglutamate kinase: argB (MishRS11D_06880).
(3) N-Acetyl-L-glutamate 5-phosphate => N-Acetyl-L-glutamate 5-semialdehyde. N-Acetyl-L-glutamate 5-semialdehyde + Orthophosphate + NADP+ <=> N-Acetyl-L-glutamate 5-phosphate + NADPH + H+ (R03443, EC 1.2.1.38). Catalysed by N-acetyl-gamma-glutamyl-phosphate reductase: argC (MishRS11D_27500).
(4) N-Acetyl-L-glutamate 5-semialdehyde => N-Acetylornithine. N-Acetylornithine + 2-Oxoglutarate <=> N-Acetyl-L-glutamate 5-semialdehyde + L-Glutamate (R02283, EC 2.6.1.11). Catalysed by acetylornithine/N-succinyldiaminopimelate aminotransferase: argD.
(5) N-Acetylornithine => L-Ornithine. N-Acetylornithine + H2O <=> Acetate + L-Ornithine (R00669, EC 3.5.1.16). Catalysed by acetylornithine deacetylase: argE (MishRS11D_09200). Alternatively: N-Acetylornithine + L-Glutamate <=> L-Ornithine + N-Acetyl-L-glutamate (R02282, EC 2.3.1.35). Catalysed by glutamate N-acetyltransferase / amino-acid N-acetyltransferase: argJ.

## Reaction sequence 7
(1) Glycerone phosphate <=> D-Glyceraldehyde 3-phosphate. D-Glyceraldehyde 3-phosphate <=> Glycerone phosphate (R01015, EC 5.3.1.1). Catalysed by triosephosphate isomerase (TIM): tpiA (MishRS11D_19430).
(2) D-Glyceraldehyde 3-phosphate <=> 3-Phospho-D-glyceroyl phosphate. D-Glyceraldehyde 3-phosphate + Orthophosphate + NAD+ <=> 3-Phospho-D-glyceroyl phosphate + NADH + H+ (R01061, EC 1.2.1.12). Catalysed by glyceraldehyde 3-phosphate dehydrogenase (phosphorylating): gapA (MishRS11D_10990).
(3) 3-Phospho-D-glyceroyl phosphate <=> 3-Phospho-D-glycerate. ATP + 3-Phospho-D-glycerate <=> ADP + 3-Phospho-D-glyceroyl phosphate (R01512, EC 2.7.2.3). Catalysed by phosphoglycerate kinase: pgk (MishRS11D_18970).
(4) 3-Phospho-D-glycerate <=> 2-Phospho-D-glycerate. 2-Phospho-D-glycerate <=> 3-Phospho-D-glycerate (R01518, EC 5.4.2.12). Catalysed by 2,3-bisphosphoglycerate-independent phosphoglycerate mutase: gpmI (MishRS11D_17650).
(5) 2-Phospho-D-glycerate <=> Phosphoenolpyruvate. 2-Phospho-D-glycerate <=> Phosphoenolpyruvate + H2O (R00658, EC 4.2.1.11). Catalysed by enolase 1/2/3: eno (MishRS11D_13510).
(6) Phosphoenolpyruvate => Pyruvate. ATP + Pyruvate <=> ADP + Phosphoenolpyruvate (R00200, EC 2.7.1.40). Catalysed by pyruvate kinase: pyk_1 (MishRS11D_11000), pyk_2 (MishRS11D_34860).

## Reaction sequence 8
(1) D-Fructose 6-phosphate + D-Glyceraldehyde 3-phosphate <=> D-Erythrose 4-phosphate + D-Xylulose 5-phosphate (R01067, EC 2.2.1.1). Catalysed by transketolase: MishRS11D_33760, tktA (MishRS11D_40340), MishRS11D_42630, MishRS11D_42640.
(2) D-Erythrose 4-phosphate + D-Fructose 6-phosphate <=> Sedoheptulose 7-phosphate + D-Glyceraldehyde 3-phosphate. Sedoheptulose 7-phosphate + D-Glyceraldehyde 3-phosphate <=> D-Erythrose 4-phosphate + D-Fructose 6-phosphate (R08575, EC 2.2.1.2). Catalysed by transaldolase: tal (MishRS11D_32900).
(3) Sedoheptulose 7-phosphate + D-Glyceraldehyde 3-phosphate <=> D-Ribose 5-phosphate + D-Xylulose 5-phosphate (R01641, EC 2.2.1.1). Catalysed by transketolase: MishRS11D_33760, tktA, MishRS11D_42630, MishRS11D_42640.
(4) D-Xylulose 5-phosphate <=> D-Ribulose 5-phosphate. D-Ribulose 5-phosphate <=> D-Xylulose 5-phosphate (R01529, EC 5.1.3.1). Catalysed by ribulose-phosphate 3-epimerase: MishRS11D_02190, MishRS11D_36360.
(5) D-Ribulose 5-phosphate <=> D-Ribose 5-phosphate. D-Ribose 5-phosphate <=> D-Ribulose 5-phosphate (R01056, EC 5.3.1.6). Catalysed by ribose 5-phosphate isomerase A: rpiA (MishRS11D_29610); ribose 5-phosphate isomerase B: rpiB (MishRS11D_45190).

## Reaction sequence 9
(1) Oxaloacetate + Acetyl-CoA => Citrate. Citrate + CoA <=> Acetyl-CoA + H2O + Oxaloacetate (R00351, EC 2.3.3.1). Catalysed by citrate synthase: gltA (MishRS11D_24110).
(2) Citrate => Isocitrate. Citrate <=> cis-Aconitate + H2O (R01325, EC 4.2.1.3). Catalysed by aconitate hydratase 2 / 2-methylisocitrate dehydratase: acnB (MishRS11D_15160). Then: Isocitrate <=> cis-Aconitate + H2O (R01900, EC 4.2.1.3). Catalysed by aconitate hydratase 2 / 2-methylisocitrate dehydratase: acnB. Alternatively: Citrate <=> Isocitrate (R01324, EC 4.2.1.3). Catalysed by aconitate hydratase 2 / 2-methylisocitrate dehydratase: acnB.
(3) Isocitrate => 2-Oxoglutarate. Isocitrate + NADP+ <=> Oxalosuccinate + NADPH + H+ (R01899, EC 1.1.1.42). Catalysed by isocitrate dehydrogenase: MishRS11D_30020. Then: Oxalosuccinate <=> 2-Oxoglutarate + CO2 (R00268, EC 1.1.1.42). Catalysed by isocitrate dehydrogenase: MishRS11D_30020. Alternatively: Isocitrate + NADP+ <=> 2-Oxoglutarate + CO2 + NADPH + H+ (R00267, EC 1.1.1.42). Catalysed by isocitrate dehydrogenase: MishRS11D_30020. Alternatively: Isocitrate + NAD+ <=> 2-Oxoglutarate + CO2 + NADH + H+ (R00709, EC 1.1.1.41). Catalysed by isocitrate dehydrogenase (NAD+): MishRS11D_01150.

## Reaction sequence 10
(1) L-Glutamate => L-Glutamyl 5-phosphate. ATP + L-Glutamate <=> ADP + L-Glutamyl 5-phosphate (R00239, EC 2.7.2.11). Catalysed by glutamate 5-kinase: proB (MishRS11D_09990).
(2) L-Glutamyl 5-phosphate => L-Glutamate 5-semialdehyde. L-Glutamate 5-semialdehyde + Orthophosphate + NADP+ <=> L-Glutamyl 5-phosphate + NADPH + H+ (R03313, EC 1.2.1.41). Catalysed by glutamate-5-semialdehyde dehydrogenase: proA (MishRS11D_37120).
(3) L-Glutamate 5-semialdehyde => (S)-1-Pyrroline-5-carboxylate. L-Glutamate 5-semialdehyde <=> (S)-1-Pyrroline-5-carboxylate + H2O (R03314). Non-enzymatic.
(4) (S)-1-Pyrroline-5-carboxylate => L-Proline. L-Proline + NADP+ <=> (S)-1-Pyrroline-5-carboxylate + NADPH + H+ (R01251, EC 1.5.1.2). Catalysed by pyrroline-5-carboxylate reductase: proC (MishRS11D_32200).

## Reaction sequence 11
(1) D-Fructose 6-phosphate <=> D-arabino-Hex-3-ulose 6-phosphate. D-arabino-Hex-3-ulose 6-phosphate <=> D-Fructose 6-phosphate (R05339, EC 5.3.1.27). Catalysed by 6-phospho-3-hexuloisomerase: MishRS11D_06520.
(2) D-arabino-Hex-3-ulose 6-phosphate <=> D-Ribulose 5-phosphate. D-Ribulose 5-phosphate + Formaldehyde <=> D-arabino-Hex-3-ulose 6-phosphate (R05338, EC 4.1.2.43). Catalysed by 3-hexulose-6-phosphate synthase: MishRS11D_06510.
(3) D-Ribulose 5-phosphate <=> D-Ribose 5-phosphate. Reaction R01056 (rpiA, rpiB), as in step 5 of reaction sequence 8.

## Reaction sequence 12
(1) Carbamoyl phosphate + L-Ornithine => L-Citrulline. Carbamoyl phosphate + L-Ornithine <=> Orthophosphate + L-Citrulline (R01398, EC 2.1.3.3). Catalysed by ornithine carbamoyltransferase: argF (MishRS11D_08680).
(2) L-Citrulline + L-Aspartate => N-(L-Arginino)succinate. ATP + L-Citrulline + L-Aspartate <=> AMP + Diphosphate + N-(L-Arginino)succinate (R01954, EC 6.3.4.5). Catalysed by argininosuccinate synthase: argG (MishRS11D_14070).
(3) N-(L-Arginino)succinate => L-Arginine + Fumarate. N-(L-Arginino)succinate <=> Fumarate + L-Arginine (R01086, EC 4.3.2.1). Catalysed by argininosuccinate lyase: argH (MishRS11D_06780).

## Reaction sequence 13
(1) L-Serine => O-Acetyl-L-serine. L-Serine + Acetyl-CoA <=> O-Acetyl-L-serine + CoA (R00586, EC 2.3.1.30). Catalysed by serine O-acetyltransferase: cysE_1 (MishRS11D_02250), MishRS11D_20090, cysE_2 (MishRS11D_28690).
(2) O-Acetyl-L-serine + Hydrogen sulfide => L-Cysteine. O-Acetyl-L-serine + Hydrogen sulfide <=> L-Cysteine + Acetate (R00897, EC 2.5.1.47). Catalysed by cysteine synthase: MishRS11D_20100.

## Reaction sequence 14 (genes listed for only part of it)
(1) L-Aspartate => 4-Phospho-L-aspartate. Reaction R00480 (lysC), as in step 1 of reaction sequence 2.
(2) 4-Phospho-L-aspartate => L-Aspartate 4-semialdehyde. Reaction R02291 (asd), as in step 2 of reaction sequence 2.
(3) L-Aspartate 4-semialdehyde => L-Homoserine. L-Homoserine + NAD+ <=> L-Aspartate 4-semialdehyde + NADH + H+ (R01773, EC 1.1.1.3). Catalysed by homoserine dehydrogenase: hom (MishRS11D_40890). Alternatively: L-Homoserine + NADP+ <=> L-Aspartate 4-semialdehyde + NADPH + H+ (R01775, EC 1.1.1.3). Catalysed by homoserine dehydrogenase: hom.
(4) L-Homoserine => O-Succinyl-L-homoserine. Succinyl-CoA + L-Homoserine <=> CoA + O-Succinyl-L-homoserine (R01777, EC 2.3.1.46). Catalysed by homoserine O-succinyltransferase/O-acetyltransferase: MishRS11D_20860.
(5) O-Succinyl-L-homoserine => L-Cystathionine. Reaction R03260. No gene is listed for this step.
(6) From the product of step 3: L-Homoserine => O-Phospho-L-homoserine. Reaction R01771. No gene is listed for this step.
(7) O-Phospho-L-homoserine => L-Cystathionine. Reaction R13363. No gene is listed for this step.
(8) L-Cystathionine => L-Homocysteine. L-Cystathionine + H2O <=> L-Homocysteine + Ammonia + Pyruvate (R01286, EC 4.4.1.13). Catalysed by cysteine-S-conjugate beta-lyase: MishRS11D_23600.
(9) L-Homocysteine => L-Methionine. 5-Methyltetrahydrofolate + L-Homocysteine <=> Tetrahydrofolate + L-Methionine (R00946, EC 2.1.1.13). Catalysed by 5-methyltetrahydrofolate--homocysteine methyltransferase: metH (MishRS11D_23360). Alternatively: 5-Methyltetrahydropteroyltri-L-glutamate + L-Homocysteine <=> Tetrahydropteroyltri-L-glutamate + L-Methionine (R04405, EC 2.1.1.14). Catalysed by 5-methyltetrahydropteroyltriglutamate--homocysteine methyltransferase: metE (MishRS11D_10440).

## Reaction sequence 15
(1) Chorismate <=> Prephenate (R01715, EC 5.4.99.5). Catalysed by chorismate mutase: pheA_1 (MishRS11D_11250); chorismate mutase / prephenate dehydratase: pheA_2 (MishRS11D_14740).
(2) Prephenate => Phenylpyruvate. Prephenate <=> Phenylpyruvate + H2O + CO2 (R01373, EC 4.2.1.51). Catalysed by chorismate mutase / prephenate dehydratase: pheA_2.
(3) Phenylpyruvate => L-Phenylalanine. L-Phenylalanine + 2-Oxoglutarate <=> Phenylpyruvate + L-Glutamate (R00694, EC 2.6.1.1, 2.6.1.9). Catalysed by aspartate aminotransferase: aspC (MishRS11D_14850); histidinol-phosphate aminotransferase: hisC1, hisC2.

## Reaction sequence 16
(1) Chorismate => Prephenate. Reaction R01715 (pheA_1, pheA_2), as in step 1 of reaction sequence 15.
(2) Prephenate => 3-(4-Hydroxyphenyl)pyruvate. Prephenate + NAD+ <=> 3-(4-Hydroxyphenyl)pyruvate + CO2 + NADH + H+ (R01728, EC 1.3.1.12). Catalysed by prephenate dehydrogenase: MishRS11D_14760.
(3) 3-(4-Hydroxyphenyl)pyruvate => L-Tyrosine. L-Tyrosine + 2-Oxoglutarate <=> 3-(4-Hydroxyphenyl)pyruvate + L-Glutamate (R00734, EC 2.6.1.1, 2.6.1.9). Catalysed by aspartate aminotransferase: aspC; histidinol-phosphate aminotransferase: hisC1, hisC2.

## Reaction sequence 17 (genes listed for only part of it)
(1) Pyruvate => (R)-2-Methylmalate. Reaction R07399. No gene is listed for this step.
(2) (R)-2-Methylmalate => 2-Methylmaleate. (R)-2-Methylmalate <=> 2-Methylmaleate + H2O (R03896, EC 4.2.1.35). Catalysed by 3-isopropylmalate/(R)-2-methylmalate dehydratase large subunit: leuC (MishRS11D_31160); 3-isopropylmalate/(R)-2-methylmalate dehydratase small subunit: leuD (MishRS11D_31170).
(3) 2-Methylmaleate => D-erythro-3-Methylmalate. 2-Methylmaleate + H2O <=> D-erythro-3-Methylmalate (R03898, EC 4.2.1.35). Catalysed by 3-isopropylmalate/(R)-2-methylmalate dehydratase large subunit: leuC; 3-isopropylmalate/(R)-2-methylmalate dehydratase small subunit: leuD.
(4) D-erythro-3-Methylmalate => 2-Oxobutanoate. 2-Oxobutanoate + CO2 + NADH + H+ <=> D-erythro-3-Methylmalate + NAD+ (R00994, EC 1.1.1.85). Catalysed by 3-isopropylmalate dehydrogenase: leuB (MishRS11D_31180).

## Reaction sequence 18 (genes listed for only part of it)
(1) 3-Phospho-D-glycerate <=> 3-Phosphonooxypyruvate. 3-Phospho-D-glycerate + NAD+ <=> 3-Phosphonooxypyruvate + NADH + H+ (R01513, EC 1.1.1.95). Catalysed by D-3-phosphoglycerate dehydrogenase / 2-oxoglutarate reductase: MishRS11D_14730.
(2) 3-Phosphonooxypyruvate <=> O-Phospho-L-serine. O-Phospho-L-serine + 2-Oxoglutarate <=> 3-Phosphonooxypyruvate + L-Glutamate (R04173, EC 2.6.1.52). Catalysed by phosphoserine aminotransferase: serC (MishRS11D_14720).
(3) O-Phospho-L-serine => L-Serine. Reaction R00582. No gene is listed for this step.

## Further reactions
  N-Acetyl-L-citrulline => L-Citrulline. N-Acetyl-L-citrulline + H2O <=> Acetate + L-Citrulline (R09107, EC 3.5.1.16). Catalysed by acetylornithine deacetylase: argE.
  L-Threonine => 2-Oxobutanoate. L-Threonine <=> 2-Oxobutanoate + Ammonia (R00996, EC 4.3.1.19). Catalysed by threonine dehydratase: ilvA1 (MishRS11D_29600).
  L-Methionine => S-Adenosyl-L-methionine. Orthophosphate + Diphosphate + S-Adenosyl-L-methionine <=> ATP + L-Methionine + H2O (R00177, EC 2.5.1.6). Catalysed by S-adenosylmethionine synthetase: metK_1 (MishRS11D_01280), metK_2 (MishRS11D_01540).
  S-Adenosyl-L-homocysteine => S-Ribosyl-L-homocysteine. S-Adenosyl-L-homocysteine + H2O <=> S-Ribosyl-L-homocysteine + Adenine (R00194, EC 3.2.2.9). Catalysed by adenosylhomocysteine nucleosidase: MishRS11D_16120.
  O-Phospho-L-homoserine => L-Threonine. O-Phospho-L-homoserine + H2O <=> L-Threonine + Orthophosphate (R01466, EC 4.2.3.1). Catalysed by threonine synthase: thrC (MishRS11D_01630).
  D-Fructose 1,6-bisphosphate <=> D-Glyceraldehyde 3-phosphate. D-Fructose 1,6-bisphosphate <=> Glycerone phosphate + D-Glyceraldehyde 3-phosphate (R01068, EC 4.1.2.13). Catalysed by fructose-bisphosphate aldolase, class II: fbaA (MishRS11D_17090), fbaB (MishRS11D_40350).
  L-Arogenate => L-Phenylalanine. L-Arogenate <=> L-Phenylalanine + H2O + CO2 (R00691, EC 4.2.1.51). Catalysed by chorismate mutase / prephenate dehydratase: pheA_2.
  D-Ribose 5-phosphate => 5-Phospho-alpha-D-ribose 1-diphosphate. ATP + D-Ribose 5-phosphate <=> AMP + 5-Phospho-alpha-D-ribose 1-diphosphate (R01049, EC 2.7.6.1). Catalysed by ribose-phosphate pyrophosphokinase: prs (MishRS11D_36850).
  Pyruvate => Oxaloacetate. ATP + Pyruvate + HCO3- <=> ADP + Orthophosphate + Oxaloacetate (R00344, EC 6.4.1.1). Catalysed by pyruvate carboxylase subunit A: MishRS11D_08090; pyruvate carboxylase subunit B: MishRS11D_08100.
  3-Methyl-2-oxobutanoic acid => alpha-Isopropylmalate. alpha-Isopropylmalate + CoA <=> Acetyl-CoA + 3-Methyl-2-oxobutanoic acid + H2O (R01213, EC 2.3.3.13). Catalysed by 2-isopropylmalate synthase: leuA (MishRS11D_21690), MishRS11D_31250.
  alpha-Isopropylmalate => (2R,3S)-3-Isopropylmalate. (2R,3S)-3-Isopropylmalate <=> alpha-Isopropylmalate (R10170, EC 4.2.1.33). Catalysed by 3-isopropylmalate/(R)-2-methylmalate dehydratase large subunit: leuC; 3-isopropylmalate/(R)-2-methylmalate dehydratase small subunit: leuD.
  (2R,3S)-3-Isopropylmalate => 4-Methyl-2-oxopentanoate. (2R,3S)-3-Isopropylmalate + NAD+ <=> 4-Methyl-2-oxopentanoate + CO2 + NADH + H+ (R10052, EC 1.1.1.85). Catalysed by 3-isopropylmalate dehydrogenase: leuB.
  L-Aspartate <=> Oxaloacetate. L-Aspartate + 2-Oxoglutarate <=> Oxaloacetate + L-Glutamate (R00355, EC 2.6.1.1). Catalysed by aspartate aminotransferase: aspC.
  L-Aspartate => L-Asparagine. ATP + L-Aspartate + L-Glutamine + H2O <=> AMP + Diphosphate + L-Asparagine + L-Glutamate (R00578, EC 6.3.5.4). Catalysed by asparagine synthase (glutamine-hydrolysing): MishRS11D_06750, MishRS11D_14030, asnB (MishRS11D_17380), MishRS11D_33270, MishRS11D_37410, MishRS11D_42770.
  L-Glutamate => L-Glutamine. ATP + L-Glutamate + Ammonia <=> ADP + Orthophosphate + L-Glutamine (R00253, EC 6.3.1.2). Catalysed by glutamine synthetase: glnA (MishRS11D_15540).
  L-Glutamine => L-Glutamate. 2 L-Glutamate + NADP+ <=> L-Glutamine + 2-Oxoglutarate + NADPH + H+ (R00114, EC 1.4.1.13). Catalysed by glutamate synthase (NADPH) small chain: MishRS11D_21170.
  Glycine <=> L-Serine. 5,10-Methylenetetrahydrofolate + Glycine + H2O <=> Tetrahydrofolate + L-Serine (R00945, EC 2.1.2.1). Catalysed by glycine hydroxymethyltransferase: glyA2 (MishRS11D_11390), MishRS11D_46570.
  L-Serine => Pyruvate. L-Serine <=> Pyruvate + Ammonia (R00220, EC 4.3.1.17, 4.3.1.19). Catalysed by L-serine dehydratase: sdaA (MishRS11D_05060); threonine dehydratase: ilvA1.
  (S)-1-Pyrroline-5-carboxylate => L-Proline. L-Proline + NAD+ <=> (S)-1-Pyrroline-5-carboxylate + NADH + H+ (R01248, EC 1.5.1.2). Catalysed by pyrroline-5-carboxylate reductase: proC.
  O-Phospho-L-serine => L-Cysteine. O-Phospho-L-serine + Hydrogen sulfide <=> L-Cysteine + Orthophosphate (R07274, EC 2.5.1.47). Catalysed by cysteine synthase: MishRS11D_20100.
  O-Acetyl-L-serine => S-Sulfo-L-cysteine. O-Acetyl-L-serine + Thiosulfate <=> S-Sulfo-L-cysteine + Acetate (R03132, EC 2.5.1.144). Catalysed by S-sulfo-L-cysteine synthase (O-acetyl-L-serine-dependent): cysM (MishRS11D_16830).
  L-Histidinol => L-Histidine. L-Histidinol + 2 NAD+ + H2O <=> L-Histidine + 2 NADH + 2 H+ (R01158, EC 1.1.1.23). Catalysed by histidinol dehydrogenase: hisD.
  L-Leucine <=> 4-Methyl-2-oxopentanoate. L-Leucine + 2-Oxoglutarate <=> 4-Methyl-2-oxopentanoate + L-Glutamate (R01090, EC 2.6.1.42). Catalysed by branched-chain amino acid aminotransferase: ilvE.

This pathway is Biosynthesis of amino acids - Methylomagnum ishizawai.
KEGG pathway misz01230
Class: Pathway map

This map presents a modular architecture of the biosynthesis pathways of twenty amino acids, which may be viewed as consisting of the core part and its extensions. The core part is the KEGG module for conversion of three-carbon compounds from glyceraldehyde-3P to pyruvate, together with the pathways around serine and glycine. This KEGG module is the most conserved one in the KEGG MODULE database and is found in almost all the completely sequenced genomes. The extensions are the pathways containing the reaction modules RM001, RM033, RM032, and RM002 for biosynthesis of branched-chain amino acids (left) and basic amino acids (bottom), and the pathways for biosynthesis of histidine and aromatic amino acids (top right). It is interesting to note that the so-called essential amino acids that cannot be synthesized in human and other organisms generally appear in these extensions. Furthermore, the bottom extension of basic amino acids appears to be most divergent containing multiple pathways for lysine biosynthesis and multiple gene sets for arginine biosynthesis.

## Modules complete in this genome
  Valine/isoleucine biosynthesis, pyruvate => valine / 2-oxobutanoate => isoleucine (M00019)
  Cysteine biosynthesis, serine => cysteine (M00021)
  Shikimate pathway, phosphoenolpyruvate + erythrose-4P => chorismate (M00022)
  Tryptophan biosynthesis, chorismate => tryptophan (M00023)
  Histidine biosynthesis, PRPP => histidine (M00026)
  Ornithine biosynthesis, glutamate => ornithine (M00028)
  Citrate cycle, first carbon oxidation, oxaloacetate => 2-oxoglutarate (M00010)
  Glycolysis, core module involving three-carbon compounds (M00002)
  PRPP biosynthesis, ribose-5P => PRPP (M00005)
  Pentose phosphate pathway, non-oxidative phase, fructose-6P => ribose-5P (M00007)
  Proline biosynthesis, glutamate => proline (M00015)
  Lysine biosynthesis, succinyl-DAP pathway, aspartate => lysine (M00016)
  Isoleucine biosynthesis, threonine => 2-oxobutanoate => isoleucine (M00570)
  Pentose phosphate pathway, archaea, fructose-6P => ribose-5P (M00580)
  Leucine biosynthesis, 2-oxoisovalerate => 2-oxoisocaproate (M00432)
  Arginine biosynthesis, ornithine => arginine (M00844)
